# Nitrogen cycle - Bacillus pacificus
KEGG pathway bpac01310
Organism: Bacillus pacificus (Prokaryotes > Bacteria > Bacilli > Bacillus)
Projected from a reference pathway through KEGG orthologs, so not all of it need apply to this organism.
Only part of this genome's gene assignments is listed here.
Class: Pathway map

Reactions
* Nitrite => Ammonia. Ammonia + 2 H2O + 6 Oxidized ferredoxin <=> Nitrite + 6 Reduced ferredoxin + 6 H+ (R00790, EC 1.7.7.1). Catalysed by ferredoxin-nitrite reductase: LMD38_19225.
